Pathway: Biosynthesis of nucleotide sugars - Mycoplasmoides gallisepticum WI01_2001.043-13-2P
KEGG pathway mgw01250
Organism: Mycoplasmoides gallisepticum WI01_2001.043-13-2P (Prokaryotes > Bacteria > Mycoplasmatota > Mycoplasmoides)
Projected from a reference pathway through KEGG orthologs, so not all of it need apply to this organism.
Class: Pathway map

GDP-Man biosynthesis, Fru-6P => GDP-Man (module M01000, partly present):
Step 1: D-Fructose 6-phosphate <=> D-Mannose 6-phosphate. D-Mannose 6-phosphate <=> D-Fructose 6-phosphate (R00772, EC 5.3.1.8). Catalysed by mannose-6-phosphate isomerase: manA (HFMG01WIA_4996).
Step 2: D-Mannose 6-phosphate <=> D-Mannose 1-phosphate (R01818, EC 5.4.2.8). Catalysed by phosphomannomutase: cpsG_manB (HFMG01WIA_4372).
Step 3: D-Mannose 1-phosphate => GDP-mannose. Reaction R00885. No gene is listed for this step.

Further reactions:
  alpha-D-Glucose 6-phosphate <=> D-Fructose 6-phosphate (R13199, EC 5.3.1.9). Catalysed by glucose-6-phosphate isomerase: pgi (HFMG01WIA_4804).
